Pathway: beta-Lactam resistance - Achromobacter sp. JD417
KEGG pathway achj01501
Organism: Achromobacter sp. JD417 (Prokaryotes > Bacteria > Betaproteobacteria > Achromobacter)
The steps and any description are KEGG's general ones. This genome's genes are matched to them by orthology.
Only part of this genome's gene assignments is listed here.
Class: Human Diseases > Drug resistance: antimicrobial

[Interactions and regulation (reference wiring, genes placed by orthology)]
beta-Lactam antibiotics inhibits mrdA and adeC.

[Genes]
nagZ (LN047_17700): beta-N-acetylhexosaminidase [K01207; EC 3.2.1.52]
mrdA (LN047_27075): penicillin-binding protein 2 [K05515; EC 3.4.16.4]
adeC (LN047_10925): AdeC/AdeK/OprM family multidrug efflux complex outer membrane factor [K18139]
